A KEGG organism pathway
Organism: Carettochelys insculpta (pitted-shelled turtle) (Eukaryotes > Animals > Reptiles > Testudines)
Projected from a reference pathway through KEGG orthologs, so not all of it need apply to this organism.
Only part of this genome's gene assignments is listed here. (part 2 of 13)

## Reaction sequence 6
5) Glycerone phosphate <=> D-Glyceraldehyde 3-phosphate. D-Glyceraldehyde 3-phosphate <=> Glycerone phosphate (R01015, EC 5.3.1.1). Catalysed by triosephosphate isomerase (TIM): TPI1 (142017039).
6) D-Glyceraldehyde 3-phosphate <=> 3-Phospho-D-glyceroyl phosphate. D-Glyceraldehyde 3-phosphate + Orthophosphate + NAD+ <=> 3-Phospho-D-glyceroyl phosphate + NADH + H+ (R01061, EC 1.2.1.12). Catalysed by glyceraldehyde 3-phosphate dehydrogenase (phosphorylating): GAPDH (142016879); glyceraldehyde-3-phosphate dehydrogenase (phosphorylating), spermatogenic: 142003571.
7) 3-Phospho-D-glyceroyl phosphate <=> 3-Phospho-D-glycerate. ATP + 3-Phospho-D-glycerate <=> ADP + 3-Phospho-D-glyceroyl phosphate (R01512, EC 2.7.2.3). Catalysed by phosphoglycerate kinase: PGK1 (142019998).
8) 3-Phospho-D-glycerate <=> 2-Phospho-D-glycerate. 2-Phospho-D-glycerate <=> 3-Phospho-D-glycerate (R01518, EC 5.4.2.11). Catalysed by 2,3-bisphosphoglycerate-dependent phosphoglycerate mutase: PGAM2 (142004199), PGAM1 (142015637); bisphosphoglycerate/phosphoglycerate mutase: BPGM (142018986).
9) 2-Phospho-D-glycerate <=> Phosphoenolpyruvate. 2-Phospho-D-glycerate <=> Phosphoenolpyruvate + H2O (R00658, EC 4.2.1.11). Catalysed by enolase 1/2/3: ENO3 (142005677), ENO2 (142007081), ENO1 (142025591); enolase 4: ENO4 (142015550).
10) Phosphoenolpyruvate <=> Pyruvate. ATP + Pyruvate <=> ADP + Phosphoenolpyruvate (R00200, EC 2.7.1.40). Catalysed by pyruvate kinase: PKM (142019930); pyruvate kinase isozymes R/L: PKLR (142003538).

## Reaction sequence 7
1) Dolichyl phosphate D-mannose + [Protein]-L-serine <=> (Man)1 (Ser/Thr)1. Dolichyl phosphate D-mannose + [Protein]-L-serine <=> Dolichyl phosphate + G13027 (R07620, EC 2.4.1.109). Catalysed by dolichyl-phosphate-mannose-protein mannosyltransferase: POMT2 (142014321), POMT1 (142024038).
2) (Man)1 (Ser/Thr)1 <=> (GlcNAc)1 (Man)1 (Ser/Thr)1. UDP-N-acetyl-D-glucosamine + G13027 <=> UDP + G13087 (R11407, EC 2.4.1.312). Catalysed by protein O-mannose beta-1,4-N-acetylglucosaminyltransferase: POMGNT2 (142009774).
3) (GlcNAc)1 (Man)1 (Ser/Thr)1 <=> O-mannose core M3. G13087 + UDP-N-acetyl-D-galactosamine <=> O-mannose core M3 + UDP (R12292, EC 2.4.1.313). Catalysed by beta-1,3-N-acetylgalactosaminyltransferase 2: B3GALNT2 (142011149).
4) O-mannose core M3 <=> Phospho-core M3. O-mannose core M3 + ATP <=> Phospho-core M3 + ADP (R12293, EC 2.7.1.183). Catalysed by glycoprotein-mannosyl O6-kinase: POMK (142012877).
5) New starting compound: CTP + D-Ribitol 5-phosphate <=> CDP-ribitol. CTP + D-Ribitol 5-phosphate <=> Diphosphate + CDP-ribitol (R02921, EC 2.7.7.40). Catalysed by D-ribitol-5-phosphate cytidylyltransferase: CRPPA (142007963).
6) CDP-ribitol + Phospho-core M3 <=> (GalNAc)1 (GlcNAc)1 (Man)1 (Rib-ol)1 (P)2 (Ser/Thr)1. Phospho-core M3 + CDP-ribitol <=> G13093 + CMP (R12294, EC 2.7.8.-). Catalysed by fukutin: FKTN (142013354).
7) (GalNAc)1 (GlcNAc)1 (Man)1 (Rib-ol)1 (P)2 (Ser/Thr)1 <=> (GalNAc)1 (GlcNAc)1 (Man)1 (Rib-ol)2 (P)3 (Ser/Thr)1. G13093 + CDP-ribitol <=> G13094 + CMP (R12295, EC 2.7.8.-). Catalysed by fukutin-related protein: FKRP (142024189).
8) (GalNAc)1 (GlcNAc)1 (Man)1 (Rib-ol)2 (P)3 (Ser/Thr)1 <=> (GalNAc)1 (GlcNAc)1 (Man)1 (Rib-ol)2 (Xyl)1 (P)3 (Ser/Thr)1. UDP-D-xylose + G13094 <=> UDP + G13095 (R12244, EC 2.4.2.61). Catalysed by alpha-dystroglycan beta1,4-xylosyltransferase: RXYLT1 (142007418).
9) (GalNAc)1 (GlcNAc)1 (Man)1 (Rib-ol)2 (Xyl)1 (P)3 (Ser/Thr)1 <=> (GalNAc)1 (GlcA)1 (GlcNAc)1 (Man)1 (Rib-ol)2 (Xyl)1 (P)3 (Ser/Thr)1. G13095 + UDP-D-glucuronate <=> G13096 + UDP (R12296, EC 2.4.1.-). Catalysed by beta-1,4-glucuronyltransferase 1: B4GAT1 (142019006).
10) (GalNAc)1 (GlcA)1 (GlcNAc)1 (Man)1 (Rib-ol)2 (Xyl)1 (P)3 (Ser/Thr)1 <=> (GalNAc)1 (GlcA)1 (GlcNAc)1 (Man)1 (Rib-ol)2 (Xyl)2 (P)3 (Ser/Thr)1. G13096 + UDP-D-xylose <=> G13097 + UDP (R12297, EC 2.4.2.-). Catalysed by glycosyltransferase-like protein LARGE: LARGE2 (142014654), LARGE1 (142020392).
11) (GalNAc)1 (GlcA)1 (GlcNAc)1 (Man)1 (Rib-ol)2 (Xyl)2 (P)3 (Ser/Thr)1 <=> (GalNAc)1 (GlcA)2 (GlcNAc)1 (Man)1 (Rib-ol)2 (Xyl)2 (P)3 (Ser/Thr)1. G13097 + UDP-D-glucuronate <=> G13098 + UDP (R12298, EC 2.4.1.-). Catalysed by glycosyltransferase-like protein LARGE: LARGE2, LARGE1.

## Reaction sequence 8 (genes listed for only part of it)
1) 5-Phospho-alpha-D-ribose 1-diphosphate + L-Glutamine <=> 5-Phosphoribosylamine. 5-Phosphoribosylamine + Diphosphate + L-Glutamate <=> L-Glutamine + 5-Phospho-alpha-D-ribose 1-diphosphate + H2O (R01072, EC 2.4.2.14). Catalysed by amidophosphoribosyltransferase: PPAT (142012255).
2) 5-Phosphoribosylamine <=> 5'-Phosphoribosylglycinamide. ATP + 5-Phosphoribosylamine + Glycine <=> ADP + Orthophosphate + 5'-Phosphoribosylglycinamide (R04144, EC 6.3.4.13). Catalysed by phosphoribosylamine--glycine ligase / phosphoribosylglycinamide formyltransferase / phosphoribosylformylglycinamidine cyclo-ligase: GART (142014312), 142014326.
3) 5'-Phosphoribosylglycinamide <=> 5'-Phosphoribosyl-N-formylglycinamide. 10-Formyltetrahydrofolate + 5'-Phosphoribosylglycinamide <=> Tetrahydrofolate + 5'-Phosphoribosyl-N-formylglycinamide (R04325, EC 2.1.2.2). Catalysed by phosphoribosylamine--glycine ligase / phosphoribosylglycinamide formyltransferase / phosphoribosylformylglycinamidine cyclo-ligase: GART, 142014326.
4) 5'-Phosphoribosyl-N-formylglycinamide <=> 2-(Formamido)-N1-(5'-phosphoribosyl)acetamidine. ATP + 5'-Phosphoribosyl-N-formylglycinamide + L-Glutamine + H2O <=> ADP + Orthophosphate + 2-(Formamido)-N1-(5'-phosphoribosyl)acetamidine + L-Glutamate (R04463, EC 6.3.5.3). Catalysed by phosphoribosylformylglycinamidine synthase: PFAS (142005940).
5) 2-(Formamido)-N1-(5'-phosphoribosyl)acetamidine <=> Aminoimidazole ribotide. ATP + 2-(Formamido)-N1-(5'-phosphoribosyl)acetamidine <=> ADP + Orthophosphate + Aminoimidazole ribotide (R04208, EC 6.3.3.1). Catalysed by phosphoribosylamine--glycine ligase / phosphoribosylglycinamide formyltransferase / phosphoribosylformylglycinamidine cyclo-ligase: GART, 142014326.
6) Aminoimidazole ribotide <=> 5-Carboxyamino-1-(5-phospho-D-ribosyl)imidazole. Reaction R07404.
7) 5-Carboxyamino-1-(5-phospho-D-ribosyl)imidazole <=> 1-(5-Phospho-D-ribosyl)-5-amino-4-imidazolecarboxylate. Reaction R07405.
* Alternative to steps 6-7: Aminoimidazole ribotide <=> 1-(5-Phospho-D-ribosyl)-5-amino-4-imidazolecarboxylate. 1-(5-Phospho-D-ribosyl)-5-amino-4-imidazolecarboxylate <=> Aminoimidazole ribotide + CO2 (R04209, EC 4.1.1.21). Catalysed by phosphoribosylaminoimidazole carboxylase / phosphoribosylaminoimidazole-succinocarboxamide synthase: PAICS (142012256).
8) 1-(5-Phospho-D-ribosyl)-5-amino-4-imidazolecarboxylate <=> 1-(5'-Phosphoribosyl)-5-amino-4-(N-succinocarboxamide)-imidazole. ATP + 1-(5-Phospho-D-ribosyl)-5-amino-4-imidazolecarboxylate + L-Aspartate <=> ADP + Orthophosphate + 1-(5'-Phosphoribosyl)-5-amino-4-(N-succinocarboxamide)-imidazole (R04591, EC 6.3.2.6). Catalysed by phosphoribosylaminoimidazole carboxylase / phosphoribosylaminoimidazole-succinocarboxamide synthase: PAICS.
9) 1-(5'-Phosphoribosyl)-5-amino-4-(N-succinocarboxamide)-imidazole <=> 1-(5'-Phosphoribosyl)-5-amino-4-imidazolecarboxamide. 1-(5'-Phosphoribosyl)-5-amino-4-(N-succinocarboxamide)-imidazole <=> Fumarate + 1-(5'-Phosphoribosyl)-5-amino-4-imidazolecarboxamide (R04559, EC 4.3.2.2). Catalysed by adenylosuccinate lyase: ADSL (142021080).
10) 1-(5'-Phosphoribosyl)-5-amino-4-imidazolecarboxamide <=> 1-(5'-Phosphoribosyl)-5-formamido-4-imidazolecarboxamide. 10-Formyltetrahydrofolate + 1-(5'-Phosphoribosyl)-5-amino-4-imidazolecarboxamide <=> Tetrahydrofolate + 1-(5'-Phosphoribosyl)-5-formamido-4-imidazolecarboxamide (R04560, EC 2.1.2.3). Catalysed by phosphoribosylaminoimidazolecarboxamide formyltransferase / IMP cyclohydrolase: ATIC (142016933).
11) 1-(5'-Phosphoribosyl)-5-formamido-4-imidazolecarboxamide <=> IMP. IMP + H2O <=> 1-(5'-Phosphoribosyl)-5-formamido-4-imidazolecarboxamide (R01127, EC 3.5.4.10). Catalysed by phosphoribosylaminoimidazolecarboxamide formyltransferase / IMP cyclohydrolase: ATIC.

## Reaction sequence 9
1) L-Lysine <=> N6-(L-1,3-Dicarboxypropyl)-L-lysine. N6-(L-1,3-Dicarboxypropyl)-L-lysine + NADP+ + H2O <=> L-Lysine + 2-Oxoglutarate + NADPH + H+ (R00716, EC 1.5.1.8). Catalysed by alpha-aminoadipic semialdehyde synthase: AASS (142007459).
2) N6-(L-1,3-Dicarboxypropyl)-L-lysine <=> L-2-Aminoadipate 6-semialdehyde. N6-(L-1,3-Dicarboxypropyl)-L-lysine + NAD+ + H2O <=> L-Glutamate + L-2-Aminoadipate 6-semialdehyde + NADH + H+ (R02313, EC 1.5.1.9). Catalysed by alpha-aminoadipic semialdehyde synthase: AASS.
3) L-2-Aminoadipate 6-semialdehyde <=> L-2-Aminoadipate. L-2-Aminoadipate 6-semialdehyde + NAD+ + H2O <=> L-2-Aminoadipate + NADH + H+ (R03102, EC 1.2.1.31). Catalysed by aldehyde dehydrogenase family 7 member A1: ALDH7A1 (142013527). Alternatively: L-2-Aminoadipate 6-semialdehyde + NADP+ + H2O <=> L-2-Aminoadipate + NADPH + H+ (R03103, EC 1.2.1.31). Catalysed by aldehyde dehydrogenase family 7 member A1: ALDH7A1.
4) L-2-Aminoadipate <=> 2-Oxoadipate. L-2-Aminoadipate + 2-Oxoglutarate <=> 2-Oxoadipate + L-Glutamate (R01939, EC 2.6.1.39). Catalysed by kynurenine/2-aminoadipate aminotransferase: 142012068, 142012565.
5) 2-Oxoadipate + Enzyme N6-(lipoyl)lysine => [Dihydrolipoyllysine-residue succinyltransferase] S-glutaryldihydrolipoyllysine. 2-Oxoadipate + Enzyme N6-(lipoyl)lysine <=> [Dihydrolipoyllysine-residue succinyltransferase] S-glutaryldihydrolipoyllysine + CO2 (R01940, EC 1.2.4.-). Catalysed by 2-oxoadipate dehydrogenase E1 component: DHTKD1 (142025472). Alternatively: 2-Oxoadipate + Thiamin diphosphate <=> 4-Carboxy-1-hydroxybutyryl-ThPP + CO2 (R13166, EC 1.2.4.-). Catalysed by 2-oxoadipate dehydrogenase E1 component: DHTKD1. Then: 4-Carboxy-1-hydroxybutyryl-ThPP + Enzyme N6-(lipoyl)lysine <=> [Dihydrolipoyllysine-residue succinyltransferase] S-glutaryldihydrolipoyllysine + Thiamin diphosphate (R13167, EC 1.2.4.-). Catalysed by 2-oxoadipate dehydrogenase E1 component: DHTKD1.
6) [Dihydrolipoyllysine-residue succinyltransferase] S-glutaryldihydrolipoyllysine => Glutaryl-CoA. Glutaryl-CoA + Enzyme N6-(dihydrolipoyl)lysine <=> CoA + [Dihydrolipoyllysine-residue succinyltransferase] S-glutaryldihydrolipoyllysine (R02571, EC 2.3.1.61). Catalysed by 2-oxoglutarate dehydrogenase E2 component (dihydrolipoamide succinyltransferase): DLST.
* Alternative to steps 5-6: 2-Oxoadipate <=> Glutaryl-CoA. 2-Oxoadipate + CoA + NAD+ <=> Glutaryl-CoA + CO2 + NADH + H+ (R01933, EC 1.2.1.-). Catalysed by dihydrolipoyl dehydrogenase: DLD; 2-oxoglutarate dehydrogenase E2 component (dihydrolipoamide succinyltransferase): DLST; 2-oxoadipate dehydrogenase E1 component: DHTKD1.
7) New starting compound: Enzyme N6-(dihydrolipoyl)lysine <=> Enzyme N6-(lipoyl)lysine. Reaction R07618 (DLD), as in step 6 of reaction sequence 4.
8) From the product of step 6: Glutaryl-CoA <=> Crotonoyl-CoA. Glutaryl-CoA + Electron-transferring flavoprotein <=> Crotonoyl-CoA + Reduced electron-transferring flavoprotein + CO2 (R02488, EC 1.3.8.6). Catalysed by glutaryl-CoA dehydrogenase: GCDH (142003105).
9) Crotonoyl-CoA <=> (S)-3-Hydroxybutanoyl-CoA. Reaction R03026 (ECHS1, EHHADH, HADHA), as in step 26 of reaction sequence 2.
10) (S)-3-Hydroxybutanoyl-CoA <=> Acetoacetyl-CoA. Reaction R01975 (HADH, EHHADH), as in step 27 of reaction sequence 2.

## Reaction sequence 10 (genes listed for only part of it)
1) L-Methionine <=> S-Adenosyl-L-methionine. Orthophosphate + Diphosphate + S-Adenosyl-L-methionine <=> ATP + L-Methionine + H2O (R00177, EC 2.5.1.6). Catalysed by S-adenosylmethionine synthetase: MAT2A (142004351), 142013327, MAT1A (142015680), MAT2B (142021025).
2) S-Adenosyl-L-methionine <=> S-Adenosylmethioninamine. S-Adenosyl-L-methionine + H+ <=> S-Adenosylmethioninamine + CO2 (R00178, EC 4.1.1.50). Catalysed by S-adenosylmethionine decarboxylase: AMD1 (142011382).
3) S-Adenosylmethioninamine <=> 5'-Methylthioadenosine. S-Adenosylmethioninamine + Putrescine <=> 5'-Methylthioadenosine + Spermidine (R01920, EC 2.5.1.16). Catalysed by spermidine synthase: SRM (142025629).
4) 5'-Methylthioadenosine <=> 5-Methylthio-D-ribose. Reaction R01401.
5) 5-Methylthio-D-ribose <=> S-Methyl-5-thio-D-ribose 1-phosphate. Reaction R04143.
* Alternative to steps 4-5: 5'-Methylthioadenosine <=> S-Methyl-5-thio-D-ribose 1-phosphate. 5'-Methylthioadenosine + Orthophosphate <=> Adenine + S-Methyl-5-thio-D-ribose 1-phosphate (R01402, EC 2.4.2.28). Catalysed by 5'-methylthioadenosine phosphorylase: MTAP (142013067); purine-nucleoside/S-methyl-5'-thioadenosine phosphorylase / adenosine deaminase: LACC1 (142009775).
6) S-Methyl-5-thio-D-ribose 1-phosphate <=> S-Methyl-5-thio-D-ribulose 1-phosphate (R04420, EC 5.3.1.23). Catalysed by methylthioribose-1-phosphate isomerase: MRI1 (142003164).
7) S-Methyl-5-thio-D-ribulose 1-phosphate <=> 2,3-Diketo-5-methylthiopentyl-1-phosphate. S-Methyl-5-thio-D-ribulose 1-phosphate <=> 2,3-Diketo-5-methylthiopentyl-1-phosphate + H2O (R07392, EC 4.2.1.109). Catalysed by methylthioribulose-1-phosphate dehydratase: APIP (142014623).
8) 2,3-Diketo-5-methylthiopentyl-1-phosphate <=> 2-Hydroxy-3-keto-5-methylthiopentenyl-1-phosphate. Reaction R07393.
9) 2-Hydroxy-3-keto-5-methylthiopentenyl-1-phosphate <=> 1,2-Dihydroxy-5-(methylthio)pent-1-en-3-one. Reaction R07394.
* Alternative to steps 8-9: 2,3-Diketo-5-methylthiopentyl-1-phosphate <=> 1,2-Dihydroxy-5-(methylthio)pent-1-en-3-one. 2,3-Diketo-5-methylthiopentyl-1-phosphate + H2O <=> 1,2-Dihydroxy-5-(methylthio)pent-1-en-3-one + Orthophosphate (R07395, EC 3.1.3.77). Catalysed by enolase-phosphatase E1: ENOPH1 (142012822).
10) 1,2-Dihydroxy-5-(methylthio)pent-1-en-3-one <=> 4-Methylthio-2-oxobutanoic acid. 1,2-Dihydroxy-5-(methylthio)pent-1-en-3-one + Oxygen <=> 4-Methylthio-2-oxobutanoic acid + Formate (R07364, EC 1.13.11.54). Catalysed by 1,2-dihydroxy-3-keto-5-methylthiopentene dioxygenase: ADI1 (142010564).
11) 4-Methylthio-2-oxobutanoic acid <=> L-Methionine. 4-Methylthio-2-oxobutanoic acid + L-Glutamate <=> L-Methionine + 2-Oxoglutarate (R07396, EC 2.6.1.5). Catalysed by tyrosine aminotransferase: TAT (142020748).

## Reaction sequence 11
1) L-Leucine <=> 4-Methyl-2-oxopentanoate. L-Leucine + 2-Oxoglutarate <=> 4-Methyl-2-oxopentanoate + L-Glutamate (R01090, EC 2.6.1.42). Catalysed by branched-chain amino acid aminotransferase: BCAT1 (142018776), BCAT2 (142024247).
2) 4-Methyl-2-oxopentanoate + Enzyme N6-(lipoyl)lysine => [Dihydrolipoyllysine-residue (2-methylpropanoyl)transferase] S-(3-methylbutanoyl)dihydrolipoyllysine. 4-Methyl-2-oxopentanoate + Thiamin diphosphate <=> 3-Methyl-1-hydroxybutyl-ThPP + CO2 (R07601, EC 1.2.4.4). Catalysed by 2-oxoisovalerate dehydrogenase E1 component subunit alpha: BCKDHA (142024319); 2-oxoisovalerate dehydrogenase E1 component subunit beta: BCKDHB (142011468). Then: 3-Methyl-1-hydroxybutyl-ThPP + Enzyme N6-(lipoyl)lysine <=> [Dihydrolipoyllysine-residue (2-methylpropanoyl)transferase] S-(3-methylbutanoyl)dihydrolipoyllysine + Thiamin diphosphate (R07602, EC 1.2.4.4). Catalysed by 2-oxoisovalerate dehydrogenase E1 component subunit alpha: BCKDHA; 2-oxoisovalerate dehydrogenase E1 component subunit beta: BCKDHB.
3) [Dihydrolipoyllysine-residue (2-methylpropanoyl)transferase] S-(3-methylbutanoyl)dihydrolipoyllysine <=> 3-Methylbutanoyl-CoA + Enzyme N6-(dihydrolipoyl)lysine. 3-Methylbutanoyl-CoA + Enzyme N6-(dihydrolipoyl)lysine <=> CoA + [Dihydrolipoyllysine-residue (2-methylpropanoyl)transferase] S-(3-methylbutanoyl)dihydrolipoyllysine (R04097, EC 2.3.1.168). Catalysed by 2-oxoisovalerate dehydrogenase E2 component (dihydrolipoyl transacylase): DBT (142017531).
4) Enzyme N6-(dihydrolipoyl)lysine <=> Enzyme N6-(lipoyl)lysine. Reaction R07618 (DLD), as in step 6 of reaction sequence 4.
5) From the product of step 3: 3-Methylbutanoyl-CoA <=> 3-Methylcrotonyl-CoA. 3-Methylbutanoyl-CoA + FAD <=> 3-Methylcrotonyl-CoA + FADH2 (R04095, EC 1.3.8.4, 1.3.8.7). Catalysed by acyl-CoA dehydrogenase: ACADM; isovaleryl-CoA dehydrogenase: IVD (142014433).
6) 3-Methylcrotonyl-CoA <=> 3-Methylglutaconyl-CoA. ATP + 3-Methylcrotonyl-CoA + HCO3- <=> ADP + Orthophosphate + 3-Methylglutaconyl-CoA (R04138, EC 6.4.1.4). Catalysed by 3-methylcrotonyl-CoA carboxylase alpha subunit: MCCC1 (142018539); 3-methylcrotonyl-CoA carboxylase beta subunit: MCCC2 (142013687), 142017814.
7) 3-Methylglutaconyl-CoA <=> (S)-3-Hydroxy-3-methylglutaryl-CoA. (S)-3-Hydroxy-3-methylglutaryl-CoA <=> 3-Methylglutaconyl-CoA + H2O (R02085, EC 4.2.1.18). Catalysed by methylglutaconyl-CoA hydratase: AUH (142013542).
8) (S)-3-Hydroxy-3-methylglutaryl-CoA <=> Acetoacetate. (S)-3-Hydroxy-3-methylglutaryl-CoA <=> Acetyl-CoA + Acetoacetate (R01360, EC 4.1.3.4). Catalysed by hydroxymethylglutaryl-CoA lyase: HMGCL (142001168), HMGCLL1 (142010535).

## Reaction sequence 12
1) Oxaloacetate <=> Phosphoenolpyruvate. GTP + Oxaloacetate <=> GDP + Phosphoenolpyruvate + CO2 (R00431, EC 4.1.1.32). Catalysed by phosphoenolpyruvate carboxykinase (GTP): PCK2 (142005115), PCK1 (142022152). Alternatively: ITP + Oxaloacetate <=> IDP + Phosphoenolpyruvate + CO2 (R00726, EC 4.1.1.32). Catalysed by phosphoenolpyruvate carboxykinase (GTP): PCK2, PCK1.
2) Phosphoenolpyruvate <=> 2-Phospho-D-glycerate. Reaction R00658 (ENO3, ENO2, ENO1, ENO4), as in step 9 of reaction sequence 6.
3) 2-Phospho-D-glycerate <=> 3-Phospho-D-glycerate. Reaction R01518 (PGAM2, PGAM1, BPGM), as in step 8 of reaction sequence 6.
4) 3-Phospho-D-glycerate <=> 3-Phospho-D-glyceroyl phosphate. Reaction R01512 (PGK1), as in step 7 of reaction sequence 6.
5) 3-Phospho-D-glyceroyl phosphate <=> D-Glyceraldehyde 3-phosphate. Reaction R01061 (GAPDH, 142003571), as in step 6 of reaction sequence 6.
6) D-Glyceraldehyde 3-phosphate <=> Glycerone phosphate. Reaction R01015 (TPI1), as in step 5 of reaction sequence 6.
7) Glycerone phosphate + D-Glyceraldehyde 3-phosphate <=> D-Fructose 1,6-bisphosphate. Reaction R01068 (ALDOB, ALDOC), as in step 4 of reaction sequence 6.
8) D-Fructose 1,6-bisphosphate <=> D-Fructose 6-phosphate. D-Fructose 1,6-bisphosphate + H2O <=> D-Fructose 6-phosphate + Orthophosphate (R00762, EC 3.1.3.11). Catalysed by fructose-1,6-bisphosphatase I: 142013568, 142013572.

## Reaction sequence 13
1) UDP-glucose <=> UDP-glucuronate. UDP-glucose + H2O + 2 NAD+ <=> UDP-glucuronate + 2 NADH + 2 H+ (R00286, EC 1.1.1.22). Catalysed by UDPglucose 6-dehydrogenase: UGDH (142012449).
2) UDP-glucuronate <=> beta-D-Glucuronoside. UDP-glucuronate + ROH <=> UDP + beta-D-Glucuronoside (R01383, EC 2.4.1.17). Catalysed by glucuronosyltransferase: 142012883, 142017049.
3) beta-D-Glucuronoside <=> D-Glucuronate. H2O + beta-D-Glucuronoside <=> D-Glucuronate + Alcohol (R01478, EC 3.2.1.31). Catalysed by beta-glucuronidase: GUSB (142022941); klotho: KL (142009024).
4) D-Glucuronate <=> L-Gulonate. L-Gulonate + NADP+ <=> D-Glucuronate + NADPH + H+ (R01481, EC 1.1.1.2). Catalysed by alcohol dehydrogenase (NADP+): AKR1A1 (142017552).
5) L-Gulonate <=> 3-Dehydro-L-gulonate. L-Gulonate + NAD+ <=> 3-Dehydro-L-gulonate + NADH + H+ (R02640, EC 1.1.1.45). Catalysed by L-gulonate 3-dehydrogenase: CRYL1 (142008182).
6) 3-Dehydro-L-gulonate <=> L-Xylulose. 3-Dehydro-L-gulonate <=> L-Xylulose + CO2 (R01905, EC 4.1.1.34). Catalysed by dehydro-L-gulonate decarboxylase: BKGD (142007529).
7) L-Xylulose <=> Xylitol. Xylitol + NADP+ <=> L-Xylulose + NADPH + H+ (R01904, EC 1.1.1.10). Catalysed by L-xylulose reductase: DCXR (142023382).
8) Xylitol <=> D-Xylulose. Xylitol + NAD+ <=> D-Xylulose + NADH + H+ (R01896, EC 1.1.1.14). Catalysed by L-iditol 2-dehydrogenase: SORD (142019465).
9) D-Xylulose <=> D-Xylulose 5-phosphate. ATP + D-Xylulose <=> ADP + D-Xylulose 5-phosphate (R01639, EC 2.7.1.17). Catalysed by xylulokinase: XYLB (142008131).

## Reaction sequence 14
1) (GlcNAc)3 (Man)5 (Asn)1 <=> (GlcNAc)3 (Man)3 (Asn)1. G00013 + 2 H2O <=> G00014 + 2 alpha-D-Mannose (R05984, EC 3.2.1.114). Catalysed by alpha-mannosidase II: MAN2A1 (142013619), MAN2A2 (142019474).
2) (GlcNAc)3 (Man)3 (Asn)1 <=> (GlcNAc)4 (Man)3 (Asn)1. UDP-N-acetyl-D-glucosamine + G00014 <=> UDP + G00015 (R05985, EC 2.4.1.143). Catalysed by alpha-1,6-mannosyl-glycoprotein beta-1,2-N-acetylglucosaminyltransferase: MGAT2 (142014117).
3) (GlcNAc)4 (Man)3 (Asn)1 <=> (GlcNAc)5 (Man)3 (Asn)1. UDP-N-acetyl-D-glucosamine + G00015 <=> UDP + G00019 (R05986, EC 2.4.1.144). Catalysed by beta-1,4-mannosyl-glycoprotein beta-1,4-N-acetylglucosaminyltransferase: MGAT3 (142021007).
4) From the product of step 2: (GlcNAc)4 (Man)3 (Asn)1 <=> (GlcNAc)5 (Man)3 (Asn)1. UDP-N-acetyl-D-glucosamine + G00015 <=> UDP + G00020 (R05987, EC 2.4.1.145). Catalysed by alpha-1,3-mannosylglycoprotein beta-1,4-N-acetylglucosaminyltransferase A/B: MGAT4A (142011950), MGAT4D (142012648), MGAT4B (142020969).
5) (GlcNAc)5 (Man)3 (Asn)1 <=> (GlcNAc)6 (Man)3 (Asn)1. UDP-N-acetyl-D-glucosamine + G00020 <=> UDP + G00021 (R05991, EC 2.4.1.155). Catalysed by alpha-1,3(6)-mannosylglycoprotein beta-1,6-N-acetyl-glucosaminyltransferase: MGAT5 (142016991); mannosyl alpha-1,6-glycoprotein beta-1,6-N-acetyl-glucosaminyltransferase, isozyme B: MGAT5B (142023702).
6) (GlcNAc)6 (Man)3 (Asn)1 <=> (GlcNAc)7 (Man)3 (Asn)1. UDP-N-acetyl-D-glucosamine + G00021 <=> UDP + G00022 (R05992, EC 2.4.1.201). Catalysed by alpha-1,3-mannosylglycoprotein beta-1,4-N-acetylglucosaminyltransferase C: 142001869, MGAT4C (142007377).
7) From the product of step 2: (GlcNAc)4 (Man)3 (Asn)1 <=> Core fucose. GDP-L-fucose + G00015 <=> GDP + Core fucose (R05988, EC 2.4.1.68). Catalysed by glycoprotein 6-alpha-L-fucosyltransferase: FUT8 (142014547).
8) Core fucose <=> (Gal)2 (GlcNAc)4 (LFuc)1 (Man)3 (Asn)1. 2 UDP-D-galactose + Core fucose <=> 2 UDP + G00017 (R05989, EC 2.4.1.38). Catalysed by beta-1,4-galactosyltransferase 1: B4GALT1 (142013300); beta-1,4-galactosyltransferase 2: B4GALT2 (142017826); beta-1,4-galactosyltransferase 3: 142003593, B4GALT3 (142003680), 142016193.
9) (Gal)2 (GlcNAc)4 (LFuc)1 (Man)3 (Asn)1 <=> DS 3. 2 CMP-N-acetylneuraminate + G00017 <=> 2 CMP + DS 3 (R05990, EC 2.4.3.1). Catalysed by beta-galactoside alpha-2,6-sialyltransferase (sialyltransferase 1): ST6GAL1 (142018728).

## Reaction sequence 15
1) AMP <=> IMP. AMP + H2O <=> IMP + Ammonia (R00181, EC 3.5.4.6). Catalysed by AMP deaminase: AMPD2 (142001770), AMPD1 (142001915), AMPD3 (142014582).
2) IMP <=> Inosine. IMP + H2O <=> Inosine + Orthophosphate (R01126, EC 3.1.3.5). Catalysed by 5'-nucleotidase: NT5C1A (142001190), 142004307, NT5C1B (142011576), 142013936, 142013989, NT5C2 (142015599), NT5M (142021795), NT5C (142023600); 5'-nucleotidase: NT5E (142011457).
3) From the substrate of step 1: AMP <=> Adenosine. AMP + H2O <=> Adenosine + Orthophosphate (R00183, EC 3.1.3.5). Catalysed by 5'-nucleotidase: NT5C1A, 142004307, NT5C1B, 142013936, 142013989, NT5C2, NT5M, NT5C; 5'-nucleotidase: NT5E.
4) Adenosine <=> Inosine. Adenosine + H2O <=> Inosine + Ammonia (R01560, EC 3.5.4.4). Catalysed by adenosine deaminase: ADA (142021989); purine-nucleoside/S-methyl-5'-thioadenosine phosphorylase / adenosine deaminase: LACC1; adenosine deaminase CECR1: ADA2 (142007204).
5) Inosine <=> Hypoxanthine. Inosine + Orthophosphate <=> Hypoxanthine + alpha-D-Ribose 1-phosphate (R01863, EC 2.4.2.1). Catalysed by purine-nucleoside phosphorylase: PNP (142005004); purine-nucleoside/S-methyl-5'-thioadenosine phosphorylase / adenosine deaminase: LACC1.
6) Hypoxanthine <=> Xanthine. Hypoxanthine + NAD+ + H2O <=> Xanthine + NADH + H+ (R01768, EC 1.17.1.4). Catalysed by xanthine dehydrogenase/oxidase: XDH (142011044). Alternatively: Hypoxanthine + Oxygen + H2O <=> Xanthine + Hydrogen peroxide (R01769, EC 1.17.3.2). Catalysed by xanthine dehydrogenase/oxidase: XDH.
7) Xanthine <=> Urate. Xanthine + NAD+ + H2O <=> Urate + NADH + H+ (R02103, EC 1.17.1.4). Catalysed by xanthine dehydrogenase/oxidase: XDH. Alternatively: Xanthine + H2O + Oxygen <=> Urate + Hydrogen peroxide (R02107, EC 1.17.3.2). Catalysed by xanthine dehydrogenase/oxidase: XDH.

## Reaction sequence 16
1) ADP <=> dADP. dADP + Thioredoxin disulfide + H2O <=> Thioredoxin + ADP (R02017, EC 1.17.4.1). Catalysed by ribonucleoside-diphosphate reductase subunit M1: RRM1 (142003476); ribonucleoside-diphosphate reductase subunit M2: RRM2B (142009179), RRM2 (142010573).
2) dADP <=> dATP. ATP + dADP <=> ADP + dATP (R01137, EC 2.7.4.6). Catalysed by nucleoside-diphosphate kinase: NME6 (142001537), NME7 (142015903), NME4 (142021616), NME3 (142021909), 142023544, 142023545; adenylate/nucleoside-diphosphate kinase: AK9 (142010700).
3) New starting compound: GDP <=> dGDP. dGDP + Thioredoxin disulfide + H2O <=> GDP + Thioredoxin (R02019, EC 1.17.4.1). Catalysed by ribonucleoside-diphosphate reductase subunit M1: RRM1; ribonucleoside-diphosphate reductase subunit M2: RRM2B, RRM2.
4) dGDP <=> dGTP. ATP + dGDP <=> ADP + dGTP (R01857, EC 2.7.4.6). Catalysed by nucleoside-diphosphate kinase: NME6, NME7, NME4, NME3, 142023544, 142023545; adenylate/nucleoside-diphosphate kinase: AK9.
5) New starting compound: CDP <=> dCDP. dCDP + Thioredoxin disulfide + H2O <=> Thioredoxin + CDP (R02024, EC 1.17.4.1). Catalysed by ribonucleoside-diphosphate reductase subunit M1: RRM1; ribonucleoside-diphosphate reductase subunit M2: RRM2B, RRM2.
6) dCDP <=> dCTP. ATP + dCDP <=> ADP + dCTP (R02326, EC 2.7.4.6). Catalysed by nucleoside-diphosphate kinase: NME6, NME7, NME4, NME3, 142023544, 142023545; adenylate/nucleoside-diphosphate kinase: AK9.
7) New starting compound: UDP <=> dUDP. dUDP + Thioredoxin disulfide + H2O <=> Thioredoxin + UDP (R02018, EC 1.17.4.1). Catalysed by ribonucleoside-diphosphate reductase subunit M1: RRM1; ribonucleoside-diphosphate reductase subunit M2: RRM2B, RRM2.
8) dUDP <=> dUTP. ATP + dUDP <=> ADP + dUTP (R02331, EC 2.7.4.6). Catalysed by nucleoside-diphosphate kinase: NME6, NME7, NME4, NME3, 142023544, 142023545; adenylate/nucleoside-diphosphate kinase: AK9.

## Reaction sequence 17 (genes listed for only part of it)
1) Heparan sulfate <=> (GlcA)2 (GlcN)1 (GlcNAc)1 (LIdoA)1 (S)4. Heparan sulfate + H2O <=> Heparan sulfate + G13034 (R07811, EC 3.2.1.166, 3.2.1.-). Catalysed by heparanase: HPSE (142012162); heparanase 2: HPSE2 (142015983).
2) (GlcA)2 (GlcN)1 (GlcNAc)1 (LIdoA)1 (S)4 <=> (GlcA)2 (GlcN)1 (GlcNAc)1 (LIdoA)1 (S)3. G13034 + H2O <=> G13035 + Sulfate (R07812, EC 3.1.6.13). Catalysed by iduronate 2-sulfatase: IDS (142020119).
3) (GlcA)2 (GlcN)1 (GlcNAc)1 (LIdoA)1 (S)3 <=> (GlcA)2 (GlcN)1 (GlcNAc)1 (S)3. G13035 + H2O <=> G13036 + L-Iduronic acid (R07813, EC 3.2.1.76). Catalysed by L-iduronidase: IDUA (142013324).
4) (GlcA)2 (GlcN)1 (GlcNAc)1 (S)3 <=> (GlcA)2 (GlcN)1 (GlcNAc)1 (S)2. G13036 + H2O <=> G13037 + Sulfate (R07814, EC 3.10.1.1). Catalysed by N-sulfoglucosamine sulfohydrolase: SGSH (142023374).
5) (GlcA)2 (GlcN)1 (GlcNAc)1 (S)2 <=> (GlcA)2 (GlcNAc)2 (S)2. Acetyl-CoA + G13037 <=> CoA + G13038 (R07815, EC 2.3.1.78). Catalysed by heparan-alpha-glucosaminide N-acetyltransferase: HGSNAT (142012876).
6) (GlcA)2 (GlcNAc)2 (S)2 <=> (GlcA)2 (GlcNAc)1 (S)2. G13038 + H2O <=> G13039 + N-Acetyl-D-glucosamine (R07816, EC 3.2.1.50). Catalysed by alpha-N-acetylglucosaminidase: NAGLU (142002830).
7) (GlcA)2 (GlcNAc)1 (S)2 <=> (GlcA)2 (GlcNAc)1 (S)1. Reaction R07817.
8) (GlcA)2 (GlcNAc)1 (S)1 <=> (GlcA)1 (GlcNAc)1 (S)1. G13040 + H2O <=> G09660 + D-Glucuronate (R07818, EC 3.2.1.31). Catalysed by beta-glucuronidase: GUSB.
9) (GlcA)1 (GlcNAc)1 (S)1 <=> (GlcA)1 (GlcNAc)1. G09660 + H2O <=> G02632 + Sulfate (R07819, EC 3.1.6.14). Catalysed by N-acetylglucosamine-6-sulfatase: 142004342, GNS (142023045).

## Reaction sequence 18
1) (6Z,9Z,12Z,15Z,18Z,21Z)-Tetracosahexaenoyl-CoA => (2E,6Z,9Z,12Z,15Z,18Z,21Z)-Tetracosaheptaenoyl-CoA. (6Z,9Z,12Z,15Z,18Z,21Z)-Tetracosahexaenoyl-CoA + Oxygen <=> (2E,6Z,9Z,12Z,15Z,18Z,21Z)-Tetracosaheptaenoyl-CoA + Hydrogen peroxide (R07934, EC 1.3.3.6). Catalysed by acyl-CoA oxidase: ACOX3, ACOX1.
2) (2E,6Z,9Z,12Z,15Z,18Z,21Z)-Tetracosaheptaenoyl-CoA => (3R,6Z,9Z,12Z,15Z,18Z,21Z)-3-Hydroxytetracosahexaenoyl-CoA. (3R,6Z,9Z,12Z,15Z,18Z,21Z)-3-Hydroxytetracosahexaenoyl-CoA <=> (2E,6Z,9Z,12Z,15Z,18Z,21Z)-Tetracosaheptaenoyl-CoA + H2O (R07935, EC 4.2.1.119). Catalysed by (3R)-3-hydroxyacyl-CoA dehydrogenase / 3a,7a,12a-trihydroxy-5b-cholest-24-enoyl-CoA hydratase / enoyl-CoA hydratase 2: HSD17B4 (142013512).
3) (3R,6Z,9Z,12Z,15Z,18Z,21Z)-3-Hydroxytetracosahexaenoyl-CoA => (6Z,9Z,12Z,15Z,18Z,21Z)-3-Oxotetracosahexaenoyl-CoA. (3R,6Z,9Z,12Z,15Z,18Z,21Z)-3-Hydroxytetracosahexaenoyl-CoA + NAD+ <=> (6Z,9Z,12Z,15Z,18Z,21Z)-3-Oxotetracosahexaenoyl-CoA + NADH + H+ (R07936, EC 1.1.1.-). Catalysed by (3R)-3-hydroxyacyl-CoA dehydrogenase / 3a,7a,12a-trihydroxy-5b-cholest-24-enoyl-CoA hydratase / enoyl-CoA hydratase 2: HSD17B4.
4) (6Z,9Z,12Z,15Z,18Z,21Z)-3-Oxotetracosahexaenoyl-CoA => (4Z,7Z,10Z,13Z,16Z,19Z)-Docosahexaenoyl-CoA. (4Z,7Z,10Z,13Z,16Z,19Z)-Docosahexaenoyl-CoA + Acetyl-CoA <=> CoA + (6Z,9Z,12Z,15Z,18Z,21Z)-3-Oxotetracosahexaenoyl-CoA (R07937, EC 2.3.1.16, 2.3.1.176). Catalysed by acetyl-CoA acyltransferase 1: ACAA1; sterol carrier protein 2: SCP2 (142017499).
5) New starting compound: (6Z,9Z,12Z,15Z,18Z)-Tetracosapentaenoyl-CoA => (2E,6Z,9Z,12Z,15Z,18Z)-Tetracosahexaenoyl-CoA. (6Z,9Z,12Z,15Z,18Z)-Tetracosapentaenoyl-CoA + Oxygen <=> (2E,6Z,9Z,12Z,15Z,18Z)-Tetracosahexaenoyl-CoA + Hydrogen peroxide (R07950, EC 1.3.3.6). Catalysed by acyl-CoA oxidase: ACOX3, ACOX1.
6) (2E,6Z,9Z,12Z,15Z,18Z)-Tetracosahexaenoyl-CoA => (3R,6Z,9Z,12Z,15Z,18Z)-3-Hydroxytetracosapentaenoyl-CoA. (3R,6Z,9Z,12Z,15Z,18Z)-3-Hydroxytetracosapentaenoyl-CoA <=> (2E,6Z,9Z,12Z,15Z,18Z)-Tetracosahexaenoyl-CoA + H2O (R07951, EC 4.2.1.119). Catalysed by (3R)-3-hydroxyacyl-CoA dehydrogenase / 3a,7a,12a-trihydroxy-5b-cholest-24-enoyl-CoA hydratase / enoyl-CoA hydratase 2: HSD17B4.
7) (3R,6Z,9Z,12Z,15Z,18Z)-3-Hydroxytetracosapentaenoyl-CoA => (6Z,9Z,12Z,15Z,18Z)-3-Oxotetracosapentaenoyl-CoA. (3R,6Z,9Z,12Z,15Z,18Z)-3-Hydroxytetracosapentaenoyl-CoA + NAD+ <=> (6Z,9Z,12Z,15Z,18Z)-3-Oxotetracosapentaenoyl-CoA + NADH + H+ (R07952, EC 1.1.1.-). Catalysed by (3R)-3-hydroxyacyl-CoA dehydrogenase / 3a,7a,12a-trihydroxy-5b-cholest-24-enoyl-CoA hydratase / enoyl-CoA hydratase 2: HSD17B4.
8) (6Z,9Z,12Z,15Z,18Z)-3-Oxotetracosapentaenoyl-CoA => (4Z,7Z,10Z,13Z,16Z)-Docosapentaenoyl-CoA. (4Z,7Z,10Z,13Z,16Z)-Docosapentaenoyl-CoA + Acetyl-CoA <=> CoA + (6Z,9Z,12Z,15Z,18Z)-3-Oxotetracosapentaenoyl-CoA (R07953, EC 2.3.1.16, 2.3.1.176). Catalysed by acetyl-CoA acyltransferase 1: ACAA1; sterol carrier protein 2: SCP2.

The pathway described above: Metabolic pathways - Carettochelys insculpta (pitted-shelled turtle)
KEGG pathway ciz01100
